One subsystem of Path2Models BMID000000140513, a genome-scale metabolic model of Sus scrofa: 4 reactions and 4 genes.
The model assigns no subsystems; reactions are grouped by the KEGG pathway of their KEGG reaction, so a group may be only a fragment of its pathway. Arrows are two-way because the pipeline did not curate directions.

reaction | equation | compartment | EC | gene rule | PMID
L-Glutamine amidohydrolase | H2O + L-glutamine zwitterion <-> NH4(+) + L-glutamate | intracellular | 1.4.1.13, 1.4.7.1, 3.5.1.2, 3.5.1.38, 4.3.3.6, 6.3.5.4, 6.3.5.5 | GLS2 or GLS2 or GLS or GLUL | -
L-glutamate:NAD+ oxidoreductase (deaminating) | H2O + NAD(+) + L-glutamate <-> H(+) + NADH(2-) + NH4(+) + 2-oxoglutarate | intracellular | 1.4.1.2, 1.4.1.3, 1.4.1.4 | GLUD1 | -
L-Glutamate:NADP+ oxidoreductase (deaminating) | H2O + NADP(+) + L-glutamate <-> H(+) + NH4(+) + 2-oxoglutarate + NADPH | intracellular | 1.4.1.13, 1.4.1.2, 1.4.1.3, 1.4.1.4 | GLUD1 | -
D-Glutamine amidohydrolase | NH4(+) + D-glutamate <-> D-glutamine + H2O | intracellular | 3.5.1.2, 3.5.1.35, 3.5.1.38 | GLS2 or GLS2 or GLS | -

Subsystem: D-Glutamine and D-glutamate metabolism